One subsystem of Path2Models BMID000000142842, a genome-scale metabolic model of Thiocystis violascens (strain ATCC 17096 / DSM 198 / 6111): 19 reactions and 27 genes.
The model assigns no subsystems; reactions are grouped by the KEGG pathway of their KEGG reaction, so a group may be only a fragment of its pathway. Arrows are two-way because the pipeline did not curate directions.

- H2O + cis-aconitate(3-) ⇌ isocitrate(3-) in the intracellular. isocitrate hydro-lyase (cis-aconitate-forming) (EC 4.2.1.3), encoded by Thivi_1892.
- isocitrate(3-) ⇌ succinate(2-) + glyoxylate in the intracellular. isocitrate glyoxylate-lyase (succinate-forming) (EC 4.1.3.1), encoded by Thivi_3995.
- H2O + acetyl-CoA(4-) + glyoxylate ⇌ H(+) + CoA + (S)-malate in the intracellular. acetyl-CoA:glyoxylate C-acetyltransferase (thioester-hydrolysing, carboxymethyl-forming) (EC 2.3.3.9, 4.1.3.2), encoded by Thivi_2151.
- hydrogen peroxide + glyoxylate ⇌ glycolate + dioxygen in the intracellular. Glycolate:oxygen 2-oxidoreductase (EC 1.1.3.-, 1.1.3.15), encoded by Thivi_0674 or Thivi_0675 or Thivi_1576 or Thivi_3597.
- H2O + 2-phosphonatoglycolate(3-) ⇌ glycolate + phosphate in the intracellular. 2-Phosphoglycolate phosphohydrolase (EC 3.1.3.18), encoded by Thivi_0209 or Thivi_0531 or Thivi_1028 or Thivi_2189 or Thivi_3478.
- H(+) + NADPH + glyoxylate ⇌ glycolate + NADP(+) in the intracellular. glycolate:NADP+ oxidoreductase (EC 1.1.1.26, 1.1.1.79), encoded by Thivi_0674 or Thivi_0675 or Thivi_1576 or Thivi_3597.
- H(+) + NADH(2-) + glyoxylate ⇌ glycolate + NAD(+) in the intracellular. Glycolate:NAD+ oxidoreductase (EC 1.1.1.26, 1.1.1.29, 1.1.1.79), encoded by Thivi_0674 or Thivi_0675 or Thivi_1576 or Thivi_3597.
- AH2 + glyoxylate ⇌ glycolate + an oxidized electron acceptor in the intracellular. glycolate:acceptor 2-oxidoreductase (EC 1.1.99.14), encoded by Thivi_0674 or Thivi_0675 or Thivi_1576 or Thivi_3597.
- H(+) + NADH(2-) + 3-hydroxypyruvate ⇌ D-glycerate + NAD(+) in the intracellular. D-Glycerate:NAD+ 2-oxidoreductase (EC 1.1.1.26, 1.1.1.29, 1.1.1.79, 1.1.1.81), encoded by Thivi_1024.
- H(+) + 3-hydroxypyruvate + NADPH ⇌ D-glycerate + NADP(+) in the intracellular. D-Glycerate:NADP+ 2-oxidoreductase (EC 1.1.1.79, 1.1.1.81, 1.1.1.92), encoded by Thivi_1024.
- H(+) + acetoacetyl-CoA(4-) + NADPH ⇌ (R)-3-hydroxybutanoyl-CoA(4-) + NADP(+) in the intracellular. (R)-3-Hydroxybutanoyl-CoA:NADP+ oxidoreductase (EC 1.1.1.36), encoded by Thivi_3435.
- glycine + (6S)-5,6,7,8-tetrahydrofolate + NAD(+) ⇌ NADH(2-) + CO(2) + NH4(+) + (6R)-5,10-methylenetetrahydrofolate in the intracellular. glycine synthase (EC 1.4.4.2, 1.8.1.4, 2.1.2.10), encoded by Thivi_1839 or Thivi_1838.
- (6R)-5,10-methylenetetrahydrofolate + H2O + glycine ⇌ L-serine + (6S)-5,6,7,8-tetrahydrofolate in the intracellular. 5,10-Methylenetetrahydrofolate:glycine hydroxymethyltransferase (EC 2.1.2.1), encoded by Thivi_1030 or Thivi_1838.
- L-serine + glyoxylate ⇌ glycine + 3-hydroxypyruvate in the intracellular. L-Serine:glyoxylate aminotransferase (EC 2.6.1.45), encoded by Thivi_1030.
- H(+) + L-glutamine zwitterion + ADP + phosphate ⇌ NH4(+) + ATP + L-glutamate in the intracellular. L-Glutamate:ammonia ligase (ADP-forming) (EC 6.3.1.2), encoded by Thivi_2797 or Thivi_1403.
- 2 H(+) + 3-phospho-D-glycerate + 2-phosphonatoglycolate(3-) ⇌ D-ribulose 1,5-bisphosphate(4-) + dioxygen in the intracellular. D-Ribulose 1,5-bisphosphate oxygenase (EC 4.1.1.-, 4.1.1.39), encoded by Thivi_1570 or Thivi_1571 or Thivi_1992 or Thivi_3125 or Thivi_4238.
- H2O + cis-aconitate(3-) ⇌ citrate in the intracellular. citrate hydro-lyase (cis-aconitate-forming) (EC 4.2.1.3, 4.2.1.4), encoded by Thivi_1892.
- H2O + acetyl-CoA(4-) + oxaloacetate ⇌ H(+) + CoA + citrate in the intracellular. acetyl-CoA:oxaloacetate C-acetyltransferase (thioester-hydrolysing) (EC 2.3.3.1, 2.3.3.3, 4.1.3.7), encoded by Thivi_0521 or Thivi_2850.
- CoA + acetoacetyl-CoA(4-) ⇌ 2 acetyl-CoA(4-) in the intracellular. Acetyl-CoA:acetyl-CoA C-acetyltransferase (EC 2.3.1.16, 2.3.1.9), encoded by Thivi_3439.

Subsystem: Glyoxylate and dicarboxylate metabolism